Transport in Lactobacillus kefiranofaciens
Subsystem of Lactobacillus kefiranofaciens strain 249_LKEF (Tjmoutinho/Lactobacillus), a genome-scale metabolic model of Lactobacillus kefiranofaciens. It holds 95 reactions and 63 genes.
The model file names no subsystems; reactions are grouped by the subsystem or pathway that their identifiers have in BiGG, VMH, KEGG or MetaCyc, so a group may be only a fragment of its pathway.

reaction | equation | compartment | EC | gene rule | PMID
rxn10118_c: hydrogenase (ubiquinone-8: 2 protons) | 2 H+ [cytosol] + H2 [cytosol] + Ubiquinone-8 [cytosol] -> 2 H+ [extracellular] + Ubiquinol-8 [cytosol] | several | 1.18.99.1 | 267818_._3_._peg_._1496 | -
rxn05614_c: L-methionine R-oxide transport via ABC system | H2O [cytosol] + ATP [cytosol] + L-methionine R-oxide [extracellular] -> ADP [cytosol] + Phosphate [cytosol] + H+ [cytosol] + L-methionine R-oxide [cytosol] | several | - | 267818_._3_._peg_._1342 and 267818_._3_._peg_._1344 | -
rxn10344_c: Lead (Pb+2) ABC transporter | H2O [cytosol] + ATP [cytosol] + Pb [cytosol] -> ADP [cytosol] + Phosphate [cytosol] + H+ [cytosol] + Pb [extracellular] | several | - | 267818_._3_._peg_._283 or 267818_._3_._peg_._934 | -
rxn05582_c: glycine transport in/out via proton symport | Glycine [extracellular] + H+ [extracellular] <-> Glycine [cytosol] + H+ [cytosol] | several | 2.A.3.1.- | 267818_._3_._peg_._11 or 267818_._3_._peg_._223 | -
rxn05542_c: oligopeptide-transporting ATPase | H2O [cytosol] + ATP [cytosol] + L-alanylglycine [extracellular] -> ADP [cytosol] + Phosphate [cytosol] + H+ [cytosol] + L-alanylglycine [cytosol] | several | 3.6.3.23, 3.A.1.5.- | 267818_._3_._peg_._1275 or 267818_._3_._peg_._1277 or 267818_._3_._peg_._1274 or (267818_._3_._peg_._1228 or 267818_._3_._peg_._1278 or 267818_._3_._peg_._1279 or 267818_._3_._peg_._807) | -
rxn05545_c: Dipeptide transport via ABC system (ala-thr) | H2O [cytosol] + ATP [cytosol] + ala-L-Thr-L [extracellular] -> ADP [cytosol] + Phosphate [cytosol] + H+ [cytosol] + ala-L-Thr-L [cytosol] | several | 3.A.1.5.- | 267818_._3_._peg_._1275 or 267818_._3_._peg_._1277 or 267818_._3_._peg_._1274 or (267818_._3_._peg_._1228 or 267818_._3_._peg_._1278 or 267818_._3_._peg_._1279 or 267818_._3_._peg_._807) | -
rxn05541_c: Dipeptide transport via ABC system (ala-glu) | H2O [cytosol] + ATP [cytosol] + ala-L-glu-L [extracellular] -> ADP [cytosol] + Phosphate [cytosol] + H+ [cytosol] + ala-L-glu-L [cytosol] | several | 3.A.1.5.- | 267818_._3_._peg_._1275 or 267818_._3_._peg_._1277 or 267818_._3_._peg_._1274 or (267818_._3_._peg_._1228 or 267818_._3_._peg_._1278 or 267818_._3_._peg_._1279 or 267818_._3_._peg_._807) | -
rxn05647_c: salicin transport via PEP:Pyr PTS | Phosphoenolpyruvate [cytosol] + Salicin [extracellular] <-> Pyruvate [cytosol] + Salicin-6P [cytosol] | several | - | (267818_._3_._peg_._1122 or 267818_._3_._peg_._810) and (267818_._3_._peg_._1122 or 267818_._3_._peg_._810) and (267818_._3_._peg_._1122 or 267818_._3_._peg_._810) and 267818_._3_._peg_._760 | -
rxn05569_c: D-glucosamine transport via PEP:Pyr PTS | Phosphoenolpyruvate [cytosol] + GLUM [extracellular] <-> Pyruvate [cytosol] + D-Glucosamine phosphate [cytosol] | several | - | 267818_._3_._peg_._760 | -
rxn05560_c: D-fructose transport via PEP:Pyr PTS | Phosphoenolpyruvate [cytosol] + D-Fructose [extracellular] <-> Pyruvate [cytosol] + D-fructose-1-phosphate [cytosol] | several | - | 267818_._3_._peg_._1151 and 267818_._3_._peg_._1151 and 267818_._3_._peg_._1151 and 267818_._3_._peg_._760 | -
rxn05617_c: mannitol transport via PEP:Pyr PTS | Phosphoenolpyruvate [cytosol] + D-Mannitol [extracellular] <-> Pyruvate [cytosol] + D-mannitol-1-phosphate [cytosol] | several | - | 267818_._3_._peg_._760 | -
rxn05607_c: maltose transport via PEP:Pyr PTS | Phosphoenolpyruvate [cytosol] + Maltose [extracellular] <-> Pyruvate [cytosol] + maltose-6-phosphate [cytosol] | several | - | 267818_._3_._peg_._760 | -
rxn05655_c: sucrose transport via PEP:Pyr PTS | Phosphoenolpyruvate [cytosol] + Sucrose [extracellular] <-> Pyruvate [cytosol] + 6-Phosphosucrose [cytosol] | several | - | (267818_._3_._peg_._1001 or 267818_._3_._peg_._1099) and (267818_._3_._peg_._1001 or 267818_._3_._peg_._1099) and 267818_._3_._peg_._760 | -
rxn05567_c: Galactitol transport via PEP:Pyr PTS | Phosphoenolpyruvate [cytosol] + Dulcose [extracellular] <-> Pyruvate [cytosol] + Galactitol 1-phosphate [cytosol] | several | - | 267818_._3_._peg_._1502 and 267818_._3_._peg_._760 | -
rxn05485_c: N-Acetyl-D-glucosamine transport via PEP:Pyr PTS | Phosphoenolpyruvate [cytosol] + N-Acetyl-D-glucosamine [extracellular] <-> Pyruvate [cytosol] + N-Acetyl-D-glucosamine 6-phosphate [cytosol] | several | - | 267818_._3_._peg_._760 | -
rxn05501_c: arbutin transport via PEP:Pyr PTS | Phosphoenolpyruvate [cytosol] + Ursin [extracellular] <-> Pyruvate [cytosol] + Arbutin-6P [cytosol] | several | - | (267818_._3_._peg_._1122 or 267818_._3_._peg_._810) and (267818_._3_._peg_._1122 or 267818_._3_._peg_._810) and (267818_._3_._peg_._1122 or 267818_._3_._peg_._810) and 267818_._3_._peg_._760 | -
rxn10865_c: Lactose transport via PEP:Pyr PTS | Phosphoenolpyruvate [cytosol] + LACT [extracellular] <-> Pyruvate [cytosol] + Lactose-6-phosphate [cytosol] | several | - | (267818_._3_._peg_._1431 or 267818_._3_._peg_._77) or (267818_._3_._peg_._1432 or 267818_._3_._peg_._76) or (267818_._3_._peg_._1431 or 267818_._3_._peg_._77) | -
rxn10184_c: D-sorbitol transport via PEP:Pyr PTS | Phosphoenolpyruvate [cytosol] + Sorbitol [extracellular] <-> Pyruvate [cytosol] + Sorbitol 6-phosphate [cytosol] | several | - | 267818_._3_._peg_._760 | -
rxn05610_c: D-mannose transport via PEP:Pyr PTS | Phosphoenolpyruvate [cytosol] + D-Mannose [extracellular] <-> Pyruvate [cytosol] + D-mannose-6-phosphate [cytosol] | several | - | 267818_._3_._peg_._1084 or ((267818_._3_._peg_._1082 or 267818_._3_._peg_._1414) and 267818_._3_._peg_._1082 and 267818_._3_._peg_._1083 and 267818_._3_._peg_._760) | -
rxn05226_c: D-glucose transport via PEP:Pyr PTS | D-Glucose [extracellular] + Phosphoenolpyruvate [cytosol] <-> Pyruvate [cytosol] + D-glucose-6-phosphate [cytosol] | several | - | 267818_._3_._peg_._760 | -
rxn02005_c: trehalose transport via PEP:Pyr PTS | Phosphoenolpyruvate [cytosol] + TRHL [extracellular] <-> Pyruvate [cytosol] + Trehalose 6-phosphate [cytosol] | several | - | 267818_._3_._peg_._1161 and 267818_._3_._peg_._1161 and 267818_._3_._peg_._760 | -
rxn05518_c: cellobiose transport via PEP:Pyr PTS | Phosphoenolpyruvate [cytosol] + CELB [extracellular] <-> Pyruvate [cytosol] + cellobiose 6-phoshate [cytosol] | several | - | ((267818_._3_._peg_._1196 or 267818_._3_._peg_._1486 or 267818_._3_._peg_._1596 or 267818_._3_._peg_._1603 or 267818_._3_._peg_._690 or 267818_._3_._peg_._957) and 267818_._3_._peg_._1598) or 267818_._3_._peg_._1597 | -
rxn05516_c: Cadmium-translocating P-type ATPase | H2O [cytosol] + ATP [cytosol] + Cd2+ [cytosol] -> ADP [cytosol] + Phosphate [cytosol] + H+ [cytosol] + Cd2+ [extracellular] | several | 3.6.3.3, 3.6.3.46, 3.A.3.-.- | 267818_._3_._peg_._283 or 267818_._3_._peg_._934 | -
rxn05158_c: ATP phosphohydrolase (glycerol-3-phosphate-importing) | H2O [cytosol] + ATP [cytosol] + Glycerol-3-phosphate [extracellular] -> ADP [cytosol] + Phosphate [cytosol] + H+ [cytosol] + Glycerol-3-phosphate [cytosol] | several | 3.6.3.20, 7.6.2.j | 267818_._3_._peg_._1666 | -
rxn05319_c: H2Ot5 | H2O [cytosol] -> H2O [extracellular] | several | - | - | -
rxn05539_c: oligopeptide-transporting ATPase | H2O [cytosol] + ATP [cytosol] + Cys-Gly [extracellular] -> ADP [cytosol] + Phosphate [cytosol] + H+ [cytosol] + Cys-Gly [cytosol] | several | 3.6.3.23, 3.A.1.5.- | 267818_._3_._peg_._1275 or 267818_._3_._peg_._1277 or 267818_._3_._peg_._1274 or (267818_._3_._peg_._1228 or 267818_._3_._peg_._1278 or 267818_._3_._peg_._1279 or 267818_._3_._peg_._807) | -
rxn10131_c: arginine/ornithine antiporter | L-Arginine [extracellular] + Ornithine [cytosol] <-> L-Arginine [cytosol] + Ornithine [extracellular] | several | - | 267818_._3_._peg_._1179 | -
rxn05535_c: oligopeptide-transporting ATPase | H2O [cytosol] + ATP [cytosol] + Gly-Met [extracellular] -> ADP [cytosol] + Phosphate [cytosol] + H+ [cytosol] + Gly-Met [cytosol] | several | 3.6.3.23, 3.A.1.5.- | 267818_._3_._peg_._1275 or 267818_._3_._peg_._1277 or 267818_._3_._peg_._1274 or (267818_._3_._peg_._1228 or 267818_._3_._peg_._1278 or 267818_._3_._peg_._1279 or 267818_._3_._peg_._807) | -
rxn05145_c: phosphate-transporting ATPase | H2O [cytosol] + ATP [cytosol] + Phosphate [extracellular] <-> ADP [cytosol] + 2 Phosphate [cytosol] + H+ [cytosol] | several | 3.6.3.27, 3.A.1.7.-, 7.3.2.1 | (267818_._3_._peg_._1176 or 267818_._3_._peg_._1177) and 267818_._3_._peg_._1173 and 267818_._3_._peg_._1174 and 267818_._3_._peg_._1175 | -
rxn05219_c: nonpolar-amino-acid-transporting ATPase | H2O [cytosol] + ATP [cytosol] + L-Methionine [extracellular] -> ADP [cytosol] + Phosphate [cytosol] + L-Methionine [cytosol] + H+ [cytosol] | several | 3.6.3.22 | 267818_._3_._peg_._1342 and 267818_._3_._peg_._1344 | -
rxn10113_c: cytochrome oxidase bo3 (ubiquinol-8: 2.5 protons) | 0.5 O2 [cytosol] + 2.5 H+ [cytosol] + Ubiquinol-8 [cytosol] -> H2O [cytosol] + 2.5 H+ [extracellular] + Ubiquinone-8 [cytosol] | several | - | 267818_._3_._peg_._1495 and 267818_._3_._peg_._1496 | -
rxn05150_c: zinc transport via ABC system | H2O [cytosol] + ATP [cytosol] + Zn2+ [extracellular] -> ADP [cytosol] + Phosphate [cytosol] + Zn2+ [cytosol] + H+ [cytosol] | several | 3.A.1.15.-, 7.2.2.s | 267818_._3_._peg_._1156 | -
rxn05533_c: oligopeptide-transporting ATPase | H2O [cytosol] + ATP [cytosol] + ala-L-asp-L [extracellular] -> ADP [cytosol] + Phosphate [cytosol] + H+ [cytosol] + ala-L-asp-L [cytosol] | several | 3.6.3.23, 3.A.1.5.- | 267818_._3_._peg_._1275 or 267818_._3_._peg_._1277 or 267818_._3_._peg_._1274 or (267818_._3_._peg_._1228 or 267818_._3_._peg_._1278 or 267818_._3_._peg_._1279 or 267818_._3_._peg_._807) | -
rxn12850_c: Gly-Phe ABC transporters | H2O [cytosol] + ATP [cytosol] + Gly-Phe [extracellular] -> ADP [cytosol] + Phosphate [cytosol] + H+ [cytosol] + Gly-Phe [cytosol] | several | 3.A.1.5.- | 267818_._3_._peg_._1275 or 267818_._3_._peg_._1277 or 267818_._3_._peg_._1274 or (267818_._3_._peg_._1228 or 267818_._3_._peg_._1278 or 267818_._3_._peg_._1279 or 267818_._3_._peg_._807) | -
rxn05649_c: D-serine transport via proton symport | H+ [extracellular] + D-Serine [extracellular] <-> H+ [cytosol] + D-Serine [cytosol] | several | 2.A.3.1.- | 267818_._3_._peg_._11 or 267818_._3_._peg_._223 | -
rxn10136_c: 4-aminobutyrate/glutamate antiport | L-Glutamate [extracellular] + GABA [cytosol] <-> L-Glutamate [cytosol] + GABA [extracellular] | several | - | 267818_._3_._peg_._868 | -
rxn05307_c: SERt2 | L-Serine [extracellular] + H+ [extracellular] <-> L-Serine [cytosol] + H+ [cytosol] | several | 2.A.42.-.- | 267818_._3_._peg_._11 or 267818_._3_._peg_._223 | -
rxn05183_c: D-methionine transport via ABC system | H2O [cytosol] + ATP [cytosol] + D-Methionine [extracellular] -> ADP [cytosol] + Phosphate [cytosol] + H+ [cytosol] + D-Methionine [cytosol] | several | 7.4.2.j | 267818_._3_._peg_._1342 and 267818_._3_._peg_._1344 | -
rxn05193_c: Butyro-betaine ABC transport | H2O [cytosol] + ATP [cytosol] + Butyro-betaine [extracellular] -> ADP [cytosol] + Phosphate [cytosol] + H+ [cytosol] + Butyro-betaine [cytosol] | several | - | 267818_._3_._peg_._1205 and 267818_._3_._peg_._1206 and 267818_._3_._peg_._1206 | -
rxn12848_c: Gly-Cys ABC transporters | H2O [cytosol] + ATP [cytosol] + Gly-Cys [extracellular] -> ADP [cytosol] + Phosphate [cytosol] + H+ [cytosol] + Gly-Cys [cytosol] | several | 3.A.1.5.- | 267818_._3_._peg_._1275 or 267818_._3_._peg_._1277 or 267818_._3_._peg_._1274 or (267818_._3_._peg_._1228 or 267818_._3_._peg_._1278 or 267818_._3_._peg_._1279 or 267818_._3_._peg_._807) | -
rxn05202_c: Xanthine ion-coupled transport | H+ [extracellular] + XAN [extracellular] <-> H+ [cytosol] + XAN [cytosol] | several | 2.A.40.-.- | 267818_._3_._peg_._1564 | -
rxn05547_c: oligopeptide-transporting ATPase | H2O [cytosol] + ATP [cytosol] + Gly-Gln [extracellular] -> ADP [cytosol] + Phosphate [cytosol] + H+ [cytosol] + Gly-Gln [cytosol] | several | 3.6.3.23, 3.A.1.5.- | 267818_._3_._peg_._1275 or 267818_._3_._peg_._1277 or 267818_._3_._peg_._1274 or (267818_._3_._peg_._1228 or 267818_._3_._peg_._1278 or 267818_._3_._peg_._1279 or 267818_._3_._peg_._807) | -
rxn05645_c: riboflavin transport in via proton symport | H+ [extracellular] + Riboflavin [extracellular] <-> H+ [cytosol] + Riboflavin [cytosol] | several | - | 267818_._3_._peg_._1388 | -
rxn05494_c: D-alanine transport via proton symport | H+ [extracellular] + D-Alanine [extracellular] <-> H+ [cytosol] + D-Alanine [cytosol] | several | 2.A.3.1.- | (267818_._3_._peg_._11 or 267818_._3_._peg_._223) or (267818_._3_._peg_._11 or 267818_._3_._peg_._223) | -
rxn05207_c: Na+/malate symporter | L-Malate [extracellular] + Na+ [extracellular] <-> L-Malate [cytosol] + Na+ [cytosol] | several | - | 267818_._3_._peg_._1426 | -
rxn05605_c: Maltose permease MAL31 | H+ [extracellular] + L-Malate [extracellular] <-> H+ [cytosol] + L-Malate [cytosol] | several | 2.A.56.-.- | 267818_._3_._peg_._1426 | -
rxn05181_c: Glycine betaine transport via ABC system | H2O [cytosol] + ATP [cytosol] + BET [extracellular] -> ADP [cytosol] + Phosphate [cytosol] + H+ [cytosol] + BET [cytosol] | several | 3.A.1.12.- | (267818_._3_._peg_._1205 and 267818_._3_._peg_._1206 and 267818_._3_._peg_._1206) or 267818_._3_._peg_._1205 | -
rxn12851_c: Gly-Try ABC transporters | H2O [cytosol] + ATP [cytosol] + Gly-Tyr [extracellular] -> ADP [cytosol] + Phosphate [cytosol] + H+ [cytosol] + Gly-Tyr [cytosol] | several | 3.A.1.5.- | 267818_._3_._peg_._1275 or 267818_._3_._peg_._1277 or 267818_._3_._peg_._1274 or (267818_._3_._peg_._1228 or 267818_._3_._peg_._1278 or 267818_._3_._peg_._1279 or 267818_._3_._peg_._807) | -
rxn05195_c: ATP phosphohydrolase (ferric-ion-transporting) | H2O [cytosol] + ATP [cytosol] + fe3 [extracellular] -> ADP [cytosol] + Phosphate [cytosol] + H+ [cytosol] + fe3 [cytosol] | several | 3.6.3.30, 7.2.2.e | - | -
rxn05209_c: Proton sodium antiport | H+ [cytosol] + Na+ [extracellular] <-> H+ [extracellular] + Na+ [cytosol] | several | - | 267818_._3_._peg_._1511 or 267818_._3_._peg_._1511 | -
rxn10474_c: cobalt transport in/out via permease (no H+) | Co2+ [cytosol] <-> Co2+ [extracellular] | several | - | 267818_._3_._peg_._903 | -
rxn05504_c: arsenobetaine transport in via ABC system | H2O [cytosol] + ATP [cytosol] + ARSENOBETAINE [extracellular] -> ADP [cytosol] + Phosphate [cytosol] + H+ [cytosol] + ARSENOBETAINE [cytosol] | several | - | 267818_._3_._peg_._1205 and 267818_._3_._peg_._1206 and 267818_._3_._peg_._1206 | -
rxn05613_c: L-methionine S-oxide transport via ABC system | H2O [cytosol] + ATP [cytosol] + L-Methionine S-oxide [extracellular] -> ADP [cytosol] + Phosphate [cytosol] + H+ [cytosol] + L-Methionine S-oxide [cytosol] | several | - | 267818_._3_._peg_._1342 and 267818_._3_._peg_._1344 | -
rxn05493_c: Transport of a-ketoglutarate, extracellular | 2-Oxoglutarate [extracellular] + H+ [extracellular] <-> 2-Oxoglutarate [cytosol] + H+ [cytosol] | several | 2.A.1.6.- | 267818_._3_._peg_._1426 | -
rxn10343_c: Mercury (Hg+2) ABC transporter | H2O [cytosol] + ATP [cytosol] + Hg2+ [cytosol] -> ADP [cytosol] + Phosphate [cytosol] + H+ [cytosol] + Hg2+ [extracellular] | several | - | 267818_._3_._peg_._283 or 267818_._3_._peg_._934 | -
rxn05544_c: oligopeptide-transporting ATPase | H2O [cytosol] + ATP [cytosol] + Ala-Leu [extracellular] -> ADP [cytosol] + Phosphate [cytosol] + H+ [cytosol] + Ala-Leu [cytosol] | several | 3.6.3.23, 3.A.1.5.- | 267818_._3_._peg_._1275 or 267818_._3_._peg_._1277 or 267818_._3_._peg_._1274 or (267818_._3_._peg_._1228 or 267818_._3_._peg_._1278 or 267818_._3_._peg_._1279 or 267818_._3_._peg_._807) | -
rxn05537_c: oligopeptide-transporting ATPase | H2O [cytosol] + ATP [cytosol] + gly-asp-L [extracellular] -> ADP [cytosol] + Phosphate [cytosol] + H+ [cytosol] + gly-asp-L [cytosol] | several | 3.6.3.23 | 267818_._3_._peg_._1275 or 267818_._3_._peg_._1277 or 267818_._3_._peg_._1274 or (267818_._3_._peg_._1228 or 267818_._3_._peg_._1278 or 267818_._3_._peg_._1279 or 267818_._3_._peg_._807) | -
rxn10806_c: cytochrome oxidase bd (menaquinol-8: 2 protons) | 0.5 O2 [cytosol] + 2 H+ [cytosol] + Menaquinol 8 [cytosol] -> H2O [cytosol] + 2 H+ [extracellular] + Menaquinone 8 [cytosol] | several | - | 267818_._3_._peg_._1496 or 267818_._3_._peg_._1495 | -
rxn05160_c: monosaccharide-transporting ATPase | H2O [cytosol] + ATP [cytosol] + D-Ribose [extracellular] -> ADP [cytosol] + Phosphate [cytosol] + H+ [cytosol] + D-Ribose [cytosol] | several | 3.6.3.17 | 267818_._3_._peg_._346 | -
rxn05201_c: Hypoxanthine ion-coupled transport | H+ [extracellular] + HYXN [extracellular] <-> H+ [cytosol] + HYXN [cytosol] | several | - | 267818_._3_._peg_._941 or 267818_._3_._peg_._943 or 267818_._3_._peg_._946 | -
rxn05192_c: Crotono-betaine ABC transport | H2O [cytosol] + ATP [cytosol] + crotonobetaine [extracellular] -> ADP [cytosol] + Phosphate [cytosol] + H+ [cytosol] + crotonobetaine [cytosol] | several | - | 267818_._3_._peg_._1205 and 267818_._3_._peg_._1206 and 267818_._3_._peg_._1206 | -
rxn05538_c: Dipeptide transport via ABC system (gly-pro-L) | H2O [cytosol] + ATP [cytosol] + gly-pro-L [extracellular] -> ADP [cytosol] + Phosphate [cytosol] + H+ [cytosol] + gly-pro-L [cytosol] | several | 3.A.1.5.- | 267818_._3_._peg_._1275 or 267818_._3_._peg_._1277 or 267818_._3_._peg_._1274 or (267818_._3_._peg_._1228 or 267818_._3_._peg_._1278 or 267818_._3_._peg_._1279 or 267818_._3_._peg_._807) | -
rxn12849_c: Gly-Leu ABC transporters | H2O [cytosol] + ATP [cytosol] + Gly-Leu [extracellular] -> ADP [cytosol] + Phosphate [cytosol] + H+ [cytosol] + Gly-Leu [cytosol] | several | 3.A.1.5.- | 267818_._3_._peg_._1275 or 267818_._3_._peg_._1277 or 267818_._3_._peg_._1274 or (267818_._3_._peg_._1228 or 267818_._3_._peg_._1278 or 267818_._3_._peg_._1279 or 267818_._3_._peg_._807) | -
rxn05468_c: O2 transport via diffusion | O2 [extracellular] <-> O2 [cytosol] | several | - | - | -
rxn05534_c: Dipeptide transport via ABC system (gly-glu) | H2O [cytosol] + ATP [cytosol] + gly-glu-L [extracellular] -> ADP [cytosol] + Phosphate [cytosol] + H+ [cytosol] + gly-glu-L [cytosol] | several | - | 267818_._3_._peg_._1275 or 267818_._3_._peg_._1277 or 267818_._3_._peg_._1274 or (267818_._3_._peg_._1228 or 267818_._3_._peg_._1278 or 267818_._3_._peg_._1279 or 267818_._3_._peg_._807) | -
rxn05540_c: oligopeptide-transporting ATPase | H2O [cytosol] + ATP [cytosol] + Ala-Gln [extracellular] -> ADP [cytosol] + Phosphate [cytosol] + H+ [cytosol] + Ala-Gln [cytosol] | several | 3.6.3.23, 3.A.1.5.- | 267818_._3_._peg_._1275 or 267818_._3_._peg_._1277 or 267818_._3_._peg_._1274 or (267818_._3_._peg_._1228 or 267818_._3_._peg_._1278 or 267818_._3_._peg_._1279 or 267818_._3_._peg_._807) | -
rxn05197_c: Uracil permease | H+ [extracellular] + Uracil [extracellular] <-> H+ [cytosol] + Uracil [cytosol] | several | 2.A.40.-.- | 267818_._3_._peg_._1442 | -
rxn05536_c: Dipeptide transport via ABC system (met-ala) | H2O [cytosol] + ATP [cytosol] + met-L-ala-L [extracellular] -> ADP [cytosol] + Phosphate [cytosol] + H+ [cytosol] + met-L-ala-L [cytosol] | several | 3.A.1.5.- | 267818_._3_._peg_._1275 or 267818_._3_._peg_._1277 or 267818_._3_._peg_._1274 or (267818_._3_._peg_._1228 or 267818_._3_._peg_._1278 or 267818_._3_._peg_._1279 or 267818_._3_._peg_._807) | -
rxn05546_c: Dipeptide transport via ABC system (gly-asn) | H2O [cytosol] + ATP [cytosol] + gly-asn-L [extracellular] -> ADP [cytosol] + Phosphate [cytosol] + H+ [cytosol] + gly-asn-L [cytosol] | several | 3.A.1.5.- | 267818_._3_._peg_._1275 or 267818_._3_._peg_._1277 or 267818_._3_._peg_._1274 or (267818_._3_._peg_._1228 or 267818_._3_._peg_._1278 or 267818_._3_._peg_._1279 or 267818_._3_._peg_._807) | -
rxn05206_c: Potassium uptake | K+ [extracellular] <-> K+ [cytosol] | several | 1.A.1.-.- | 267818_._3_._peg_._836 | -
rxn05543_c: oligopeptide-transporting ATPase | H2O [cytosol] + ATP [cytosol] + Ala-His [extracellular] -> ADP [cytosol] + Phosphate [cytosol] + H+ [cytosol] + Ala-His [cytosol] | several | 3.6.3.23, 3.A.1.5.- | 267818_._3_._peg_._1275 or 267818_._3_._peg_._1277 or 267818_._3_._peg_._1274 or (267818_._3_._peg_._1228 or 267818_._3_._peg_._1278 or 267818_._3_._peg_._1279 or 267818_._3_._peg_._807) | -
rxn05177_c: thiamine transport via ABC system | H2O [cytosol] + ATP [cytosol] + Thiamin [extracellular] -> ADP [cytosol] + Phosphate [cytosol] + H+ [cytosol] + Thiamin [cytosol] | several | 7.6.2.p | 267818_._3_._peg_._190 and 267818_._3_._peg_._191 | -
rxn05467_c: CO2 transporter via diffusion | CO2 [extracellular] <-> CO2 [cytosol] | several | - | - | -
rxn05168_c: nonpolar-amino-acid-transporting ATPase | H2O [cytosol] + ATP [cytosol] + L-Valine [extracellular] -> ADP [cytosol] + Phosphate [cytosol] + H+ [cytosol] + L-Valine [cytosol] | several | 3.6.3.22 | - | -
rxn05651_c: sulfate transport in via proton symport | Sulfate [extracellular] + H+ [extracellular] -> Sulfate [cytosol] + H+ [cytosol] | several | 2.A.53.-.- | - | -
rxn10180_c: Pantothenate sodium symporter | PAN [extracellular] + Na+ [extracellular] -> PAN [cytosol] + Na+ [cytosol] | several | - | - | -
rxn05514_c: calcium transport in/out via proton antiporter | Ca2+ [extracellular] + H+ [cytosol] -> Ca2+ [cytosol] + H+ [extracellular] | several | 2.A.19.-.- | - | -
rxn10181_c: NMN permease | Nicotinamide ribonucleotide [extracellular] -> Nicotinamide ribonucleotide [cytosol] | several | - | - | -
rxn05151_c: ATP phosphohydrolase (polar-amino-acid-importing) | H2O [cytosol] + ATP [cytosol] + L-Lysine [extracellular] -> ADP [cytosol] + Phosphate [cytosol] + L-Lysine [cytosol] + H+ [cytosol] | several | 3.6.3.21 | - | -
rxn05255_c: folate transport via proton simport | H+ [extracellular] + Folate [extracellular] -> H+ [cytosol] + Folate [cytosol] | several | - | - | -
rxn05154_c: ATP phosphohydrolase (polar-amino-acid-importing) | H2O [cytosol] + ATP [cytosol] + L-Arginine [extracellular] -> ADP [cytosol] + Phosphate [cytosol] + L-Arginine [cytosol] + H+ [cytosol] | several | 3.6.3.21, 3.A.1.3.- | - | -
rxn05175_c: spermidine transport via ABC system | H2O [cytosol] + ATP [cytosol] + Spermidine [extracellular] -> ADP [cytosol] + Phosphate [cytosol] + H+ [cytosol] + Spermidine [cytosol] | several | 3.6.3.31 | - | -
rxn05663_c: L-tryptophan transport in via proton symport | L-Tryptophan [extracellular] + H+ [extracellular] -> L-Tryptophan [cytosol] + H+ [cytosol] | several | 2.A.3.1.- | - | -
rxn05179_c: nonpolar-amino-acid-transporting ATPase | H2O [cytosol] + ATP [cytosol] + L-Isoleucine [extracellular] -> ADP [cytosol] + Phosphate [cytosol] + H+ [cytosol] + L-Isoleucine [cytosol] | several | 3.6.3.22 | - | -
rxn12664_c: Menaquinone transport | Menaquinone 7 [extracellular] -> Menaquinone 7 [cytosol] | several | - | - | -
rxn05618_c: manganese transport in via proton symport | Mn2+ [extracellular] + H+ [extracellular] -> Mn2+ [cytosol] + H+ [cytosol] | several | 2.A.55.-.- | - | -
rxn10161_c: Octadecanoate transport via proton symport | H+ [extracellular] + ocdca [extracellular] -> H+ [cytosol] + ocdca [cytosol] | several | - | - | -
rxn10473_c: chlorideion transport out via diffusion | Cl- [extracellular] -> Cl- [cytosol] | several | - | - | -
rxn05148_c: Heme transport via ABC system | H2O [cytosol] + ATP [cytosol] + Heme [extracellular] -> ADP [cytosol] + Phosphate [cytosol] + Heme [cytosol] + H+ [cytosol] | several | - | - | -
rxn05163_c: putrescine transport via ABC system | H2O [cytosol] + ATP [cytosol] + Putrescine [extracellular] -> ADP [cytosol] + Phosphate [cytosol] + H+ [cytosol] + Putrescine [cytosol] | several | 3.6.3.31 | - | -
rxn10145_c: M-diaminopimelic acid ABC transport | H2O [cytosol] + ATP [cytosol] + meso-2,6-Diaminopimelate [extracellular] -> ADP [cytosol] + Phosphate [cytosol] + H+ [cytosol] + meso-2,6-Diaminopimelate [cytosol] | several | 7.4.2.- | - | -
rxn10481_c: Copper transport via ABC system | H2O [cytosol] + ATP [cytosol] + Cu2+ [extracellular] -> ADP [cytosol] + Phosphate [cytosol] + Cu2+ [cytosol] + H+ [cytosol] | several | - | 267818_._3_._peg_._283 or 267818_._3_._peg_._934 | -
rxn05528_c: Copper-transporting ATPase | H2O [cytosol] + ATP [cytosol] + Cu2+ [cytosol] -> ADP [cytosol] + Phosphate [cytosol] + Cu2+ [extracellular] + H+ [cytosol] | several | 3.6.3.-, 3.6.3.4, 3.A.3.-.- | 267818_._3_._peg_._283 or 267818_._3_._peg_._934 | -
rxn10571_c: Mg2+-importing ATPase | H2O [cytosol] + ATP [cytosol] + Mg [extracellular] -> ADP [cytosol] + Phosphate [cytosol] + H+ [cytosol] + Mg [cytosol] | several | 3.6.3.2, 7.2.2.m | - | -
rxn05616_c: magnesium transport in/out via permease (no H+) | Mg [cytosol] <-> Mg [extracellular] | several | 1.A.35.-.- | 267818_._3_._peg_._903 | -